Folate Metabolism in an organism or community that the file does not name
Subsystem of Model Exported from COBRA Toolbox (Apolinario8/UC_projeto), a genome-scale metabolic model of an organism or community that the file does not name. It holds 6 reactions and 5 genes.
The model file names no subsystems; reactions are grouped by the subsystem or pathway that their identifiers have in BiGG, VMH, KEGG or MetaCyc, so a group may be only a fragment of its pathway.

reaction | equation | compartment | EC | gene rule | PMID
AKP1: 2-Amino-4-hydroxy-6-(erythro-1,2,3-trihydroxypropyl) dihydropteridine triphosphate phosphohydrolase (alkaline optimum) | 2-Amino-4-hydroxy-6-(erythro-1,2,3-trihydroxypropyl)dihydropteridinetriphosphate + 3 H2O -> 2-Amino-4-hydroxy-6-(D-erythro-1,2,3-trihydroxypropyl)-7,8-dihydropteridine + H+ + 3 Phosphate | cytoplasm | 3.1.3.1 | COBRAProtein261 [maker_Scaffold_37-snap-gene-0.50] | -
HPPK: ATP:2-amino-4-hydroxy-6-hydroxymethyl-7,8-dihydropteridine 6'-pyrophosphotransferase | 2-Amino-4-hydroxy-6-hydroxymethyl-7,8-dihydropteridine + ATP -> 2-Amino-7,8-dihydro-4-hydroxy-6-(diphosphooxymethyl)pteridine + AMP | cytoplasm | - | COBRAProtein266 [GL433872.1.18] | -
FOLD3: 2-Amino-4-hydroxy-6-hydroxymethyl-7,8-dihydropteridine-diphosphate:4-aminobenzoate 2-amino-4-hydroxydihydropteridine-6-methenyltransferase | 2-Amino-7,8-dihydro-4-hydroxy-6-(diphosphooxymethyl)pteridine + 4-Aminobenzoate -> Dihydropteroate + H+ + Diphosphate | cytoplasm | 2.5.1.15 | - | -
THFGLUS: Tetrahydrofolate:L-glutamate gamma-ligase (ADP-forming) | ATP + L-Glutamate + 5,6,7,8-Tetrahydrofolate -> ADP + Phosphate + Tetrahydrofolyl-[Glu](2) | cytoplasm | 6.3.2.17 | COBRAProtein258 [maker_Scaffold_2187-snap-gene-0.47] or COBRAProtein257 [genemark_Scaffold_89-abinit-gene-0.34] | -
FTHFL: Formate--tetrahydrofolate ligase | ATP + Formate + 5,6,7,8-Tetrahydrofolate -> 10-Formyltetrahydrofolate + ADP + Phosphate | cytoplasm | - | - | -
FOLR2: Folate reductase | Folate + H+ + NADPH -> 7,8-Dihydrofolate + NADP+ | cytoplasm | 1.5.1.3 | COBRAProtein262 [maker_Scaffold_2594-augustus-gene-0.16] | -